Organism: Bos taurus
Category: Metabolic

Steps:
1. NADH + Dihydroxyacetone phosphate + Hydrogen Ion => NAD + Glycerol 3-phosphate; catalyst: Glycerol-3-phosphate dehydrogenase [NAD(+)], cytoplasmic (GPD1)
2. Pentadecanoyl-CoA + Glycerol 3-phosphate => Coenzyme A + LPA(15:0/0:0); catalyst: Dihydroxyacetone phosphate acyltransferase (GNPAT)
3. Transport: LPA(15:0/0:0) [Mitochondrial Outer Membrane] => LPA(15:0/0:0) [Endoplasmic Reticulum Membrane]
4. Eicosanoyl-CoA + LPA(15:0/0:0) => Coenzyme A + PA(15:0/20:0); catalyst: 1-acyl-sn-glycerol-3-phosphate acyltransferase alpha (AGPAT1)
5. Water + PA(15:0/20:0) => Phosphate + DG(15:0/20:0/0:0); catalyst: Lipin 1 (LPIN1)
6. Docosanoyl-CoA + DG(15:0/20:0/0:0) => Coenzyme A + TG(15:0/20:0/22:0); catalyst: Diacylglycerol O-acyltransferase 1 (DGAT1)

Linked pathways:
Glycolysis via Dihydroxyacetone phosphate

Proteins:
Glycerol-3-phosphate dehydrogenase [NAD(+)], cytoplasmic (GPD1, Q5EA88); Dihydroxyacetone phosphate acyltransferase (GNPAT, A4IF87); Lipin 1 (LPIN1, E1BPE8); Diacylglycerol O-acyltransferase 1 (DGAT1, Q8MK44); 1-acyl-sn-glycerol-3-phosphate acyltransferase alpha (AGPAT1, Q95JH2)

Metabolites:
Coenzyme A; DG(15:0/20:0/0:0); Dihydroxyacetone phosphate; Docosanoyl-CoA; Eicosanoyl-CoA; Glycerol 3-phosphate; Hydrogen Ion; LPA(15:0/0:0); NAD; NADH; PA(15:0/20:0); Pentadecanoyl-CoA; Phosphate; TG(15:0/20:0/22:0); Water

Summary:
A triglyceride (TG, triacylglycerol, TAG, or triacylglyceride) is an ester derived from glycerol and three fatty acids. Triglycerides are the main constituents of body fat in humans and other animals, as well as vegetable fat. They are also present in the blood to enable the bidirectional transference of adipose fat and blood glucose from the liver, and are a major component of human skin oils (Wikipedia). De novo biosynthesis of triglycerides is also known as the phosphatidic acid pathway, and it is mainly associated with the liver and adipose tissue. All membrane-localized enzymes are coloured dark green in the image. First, dihydroxyacetone phosphate (or glycerone phosphate) from glycolysis is used by the cytosolic enzyme glycerol-3-phosphate dehydrogenase [NAD(+)] to synthesize sn-glycerol 3-phosphate. Second, the mitochondrial outer membrane enzyme glycerol-3-phosphate acyltransferase esterifies an acyl-group to the sn-1 position of sn-glycerol 3-phosphate to form 1-acyl-sn-glycerol 3-phosphate (lysophosphatidic acid or LPA). The next three steps are localized to the endoplasmic reticulum membrane. The enzyme 1-acyl-sn-glycerol-3-phosphate acyltransferase converts LPA into phosphatidic acid (1,2-diacyl-sn-glycerol 3-phosphate) by esterifying an acyl-group to the sn-2 position of the glycerol backbone. Next, magnesium-dependent phosphatidate phosphatase catalyzes the conversion of phosphatidic acid into diacylglycerol. Last, the enzyme diacylglycerol O-acyltransferase synthesizes triacylglycerol from diacylglycerol and a fatty acyl-CoA.

Pathway: De Novo Triacylglycerol Biosynthesis TG(15:0/20:0/22:0) (SMP0073726, PW074742)